One subsystem of Escherichia coli (tlubitz/SBtab), a genome-scale metabolic model of Escherichia coli: 4 reactions and 8 genes.
The model file names no subsystems; reactions are grouped by the subsystem or pathway that their identifiers have in BiGG, VMH, KEGG or MetaCyc, so a group may be only a fragment of its pathway.

reaction | equation | compartment | EC | gene rule | PMID
glutamine synthetase | ATP + L-Glutamate + Ammonium => ADP + L-Glutamine + H + Phosphate | cytoplasm | 6.3.1.2 | glnA [b3870] or puuA [b1297] | -
glutaminase | L-Glutamine + H2O => L-Glutamate + Ammonium | cytoplasm | 1.4.1.13, 1.4.7.1, 3.5.1.2 | pabB [b1812] or glsA [b0485] or glsB [b1524] | -
glutamate dehydrogenase (NADP) | L-Glutamate + H2O + Nicotinamide-adenine-dinucleotide-phosphate <=> 2-Oxoglutarate + H + Nicotinamide-adenine-dinucleotide-phosphate-reduced + Ammonium | cytoplasm | 1.4.1.13, 1.4.1.3, 1.4.1.4 | gdhA [b1761] | -
glutamate synthase (NADPH) | 2-Oxoglutarate + L-Glutamine + H + Nicotinamide-adenine-dinucleotide-phosphate-reduced => 2 L-Glutamate + Nicotinamide-adenine-dinucleotide-phosphate | cytoplasm | 1.4.1.13 | gltB [b3212] and gltD [b3213] | -

Genes: glnA, puuA, gdhA, pabB, glsA, glsB, gltB, gltD

Subsystem: Glutamate metabolism